Valine, leucine, and isoleucine metabolism in an organism or community that the file does not name
Subsystem of SRR9205822.asm1 (Gibbons-Lab/2021_microbiome_course_data), a genome-scale metabolic model of an organism or community that the file does not name. It holds 22 reactions and 19 genes.
The model file names no subsystems; reactions are grouped by the subsystem or pathway that their identifiers have in BiGG, VMH, KEGG or MetaCyc, so a group may be only a fragment of its pathway.

1. 3-hydroxyisobutyryl-CoA hydrolase (3HBCOAHL), EC 3.1.2.4
   (S)-3-Hydroxyisobutyryl-CoA + H2O => 3-Hydroxy-2-methylpropanoate + CoA + H+  (cytosol)
   MetaNetX MNXR137943

2. 3-hydroxyisobutyrate dehydrogenase (HIBDkt), EC 1.1.1.35
   3-Hydroxy-2-methylpropanoate + NAD+ => H+ + (S)-Methylmalonate semialdehyde + NADH  (cytosol)
   MetaNetX MNXR100633

3. L 3 aminoisobutyrate transaminase (3AIBT2)
   L-Alanine + (S)-Methylmalonate semialdehyde <=> L-3-Amino-isobutanoate + Pyruvate  (cytosol)
   Genes: k141_71_176

4. 2-aceto-2-hydroxybutanoate synthase (ACHBS), EC 2.2.1.6
   2-Oxobutanoate + H+ + Pyruvate => (S)-2-Aceto-2-hydroxybutanoate + CO2  (cytosol)
   Genes: k141_63_96 or k141_8_43 or (k141_63_96 and k141_9_212) or (k141_8_43 and k141_9_212)
   Rhea 27654, 27655; KEGG R08648; MetaNetX MNXR95260

5. Ketol-acid reductoisomerase (2-Acetolactate) (KARA2), EC 1.1.1.86
   (S)-2-Aceto-2-hydroxybutanoate + H+ + NADPH <=> (R)-2,3-Dihydroxy-3-methylpentanoate + NADP+  (cytosol)
   Genes: k141_63_100
   Rhea 13493, 13494; MetaNetX MNXR100902

6. Dihydroxy-acid dehydratase (2,3-dihydroxy-3-methylpentanoate) (DHAD2), EC 4.2.1.9
   (R)-2,3-Dihydroxy-3-methylpentanoate => (S)-3-Methyl-2-oxopentanoate + H2O  (cytosol)
   Genes: k141_63_95
   Rhea 27694, 27695; KEGG R05070; MetaNetX MNXR97359

7. Isoleucine transaminase (ILETA), EC 2.6.1.42
   2-Oxoglutarate + L-Isoleucine <=> (S)-3-Methyl-2-oxopentanoate + L-Glutamate  (cytosol)
   Genes: k141_86_20
   Rhea 24801, 24802; KEGG R02199; MetaNetX MNXR96228

8. Leucine transaminase (LEUTA), EC 2.6.1.42, 2.6.1.6, 2.6.1.67
   2-Oxoglutarate + L-Leucine <=> 4-Methyl-2-oxopentanoate + L-Glutamate  (cytosol)
   Genes: k141_86_20
   Rhea 18321, 18322; KEGG R01090; MetaNetX MNXR96229

9. Valine transaminase (VALTA), EC 2.6.1.42, 2.6.1.6
   2-Oxoglutarate + L-Valine <=> 3-Methyl-2-oxobutanoate + L-Glutamate  (cytosol)
   Genes: k141_12_4 or k141_86_20
   Rhea 24813, 24814; KEGG R01214; MetaNetX MNXR96230

10. 2-isopropylmalate synthase (IPPS), EC 2.3.3.13
   3-Methyl-2-oxobutanoate + Acetyl-CoA + H2O => 3-Carboxy-3-hydroxy-4-methylpentanoate + CoA + H+  (cytosol)
   Genes: k141_8_90 or k141_8_94
   Rhea 21524, 21525; KEGG R01213; MetaNetX MNXR100879

11. 2-isopropylmalate hydratase (IPPMIb), EC 4.2.1.33
   2-Isopropylmaleate + H2O <=> 3-Carboxy-3-hydroxy-4-methylpentanoate  (cytosol)
   Genes: k141_8_91 or k141_8_93 or (k141_8_91 and k141_8_93)
   Rhea 16293, 16294; KEGG R03968; MetaNetX MNXR100826

12. Acetolactate synthase (ACLS), EC 2.2.1.6
   H+ + 2 Pyruvate => (S)-2-Acetolactate + CO2  (cytosol)
   Genes: k141_63_96 or k141_8_43 or (k141_63_96 and k141_9_212) or (k141_8_43 and k141_9_212)
   Rhea 25249, 25250; KEGG R00226; MetaNetX MNXR95271

13. Ketol-acid reductoisomerase (2,3-dihydroxy-3-methylbutanoate) (KARA1), EC 1.1.1.383, 1.1.1.86
   (R)-2,3-Dihydroxy-3-methylbutanoate + NADP+ <=> (S)-2-Acetolactate + H+ + NADPH  (cytosol)
   Genes: k141_63_100
   Rhea 22068, 22069; KEGG R04439; MetaNetX MNXR97523

14. Acyl CoA dehydrogenase  isobutyryl CoA (ACOADH2), EC 1.3.99.2
   2 Isobutyryl-CoA + O2 => 2 2-Methylprop-2-enoyl-CoA + 2 H2O  (cytosol)
   Genes: k141_8_29
   MetaNetX MNXR95362

15. Dihydroxy-acid dehydratase (2,3-dihydroxy-3-methylbutanoate) (DHAD1), EC 4.2.1.9
   (R)-2,3-Dihydroxy-3-methylbutanoate => 3-Methyl-2-oxobutanoate + H2O  (cytosol)
   Genes: k141_63_95
   Rhea 24809, 24810; KEGG R04441; MetaNetX MNXR97358

16. IBHH
   2 methylbutyraldehyde + NADH <=> H+ + Isobutanol + NAD+  (cytosol)
   Genes: k141_21_15

17. 3-isopropylmalate dehydrogenase (IPMD), EC 1.1.1.85
   3-Carboxy-2-hydroxy-4-methylpentanoate + NAD+ => 3-Carboxy-4-methyl-2-oxopentanoate + H+ + NADH  (cytosol)
   Genes: k141_63_104 or k141_8_89
   Rhea 10892, 10893; KEGG R04426; MetaNetX MNXR100878

18. 2-Oxo-4-methyl-3-carboxypentanoate decarboxylation (OMCDC), EC 1.1.1.85
   3-Carboxy-4-methyl-2-oxopentanoate + H+ => 4-Methyl-2-oxopentanoate + CO2  (cytosol)
   Genes: k141_63_104 or k141_8_89 (can also be spontaneous)
   Rhea 25078, 25079; KEGG R01652; MetaNetX MNXR102180

19. 3-isopropylmalate dehydratase (IPPMIa), EC 4.2.1.33
   3-Carboxy-2-hydroxy-4-methylpentanoate <=> 2-Isopropylmaleate + H2O  (cytosol)
   Genes: k141_8_91 or k141_8_93 or (k141_8_91 and k141_8_93)
   Rhea 10676, 10677; KEGG R04001; MetaNetX MNXR100827

20. Isovaleryl CoA synthetase (IVCS)
   3-Methylbutanoic acid + ATP + CoA => AMP + Isovaleryl-CoA + Diphosphate  (cytosol)
   Genes: k141_38_46

21. L-threonine deaminase (THRD_L), EC 4.3.1.19
   L-Threonine => 2-Oxobutanoate + Ammonium  (cytosol)
   Genes: k141_10_54 or k141_63_96 or k141_9_254
   Rhea 22108, 22109; KEGG R00996; MetaNetX MNXR104714

22. Isoleucine biosynthesi step i (ilvg)
   2-Oxobutanoate + Hydroxy ethyl Thiamin diphosphate => (S)-2-Aceto-2-hydroxybutanoate + Thiamine diphosphate  (cytosol)
   Genes: k141_63_96
   MetaNetX MNXR105294

Genes: k141_71_176, k141_63_96, k141_8_43, k141_9_212, k141_8_29, k141_63_95, k141_21_15, k141_86_20, k141_63_104, k141_8_89, k141_8_91, k141_8_93, k141_8_90, k141_8_94, k141_38_46, k141_63_100, k141_10_54, k141_9_254, k141_12_4